# Metabolic pathways - Leptospira interrogans serovar Linhai (part 3 of 6)
KEGG pathway lis01100
Organism: Leptospira interrogans serovar Linhai (Prokaryotes > Bacteria > Spirochaetota > Leptospira)
Projected from a reference pathway through KEGG orthologs, so not all of it need apply to this organism.

## KDO2-lipid A biosynthesis, Raetz pathway, LpxL-LpxM type (module M00060, partly present)
2) UDP-3-O-(3-hydroxytetradecanoyl)-N-acetylglucosamine <=> UDP-3-O-(3-hydroxytetradecanoyl)-D-glucosamine. UDP-3-O-(3-hydroxytetradecanoyl)-N-acetylglucosamine + H2O <=> UDP-3-O-(3-hydroxytetradecanoyl)-D-glucosamine + Acetate (R04587, EC 3.5.1.108). Catalysed by UDP-3-O-[3-hydroxymyristoyl] N-acetylglucosamine deacetylase: lpxC (LIL_11753).
3) UDP-3-O-(3-hydroxytetradecanoyl)-D-glucosamine <=> UDP-2,3-bis(3-hydroxytetradecanoyl)glucosamine. UDP-3-O-(3-hydroxytetradecanoyl)-D-glucosamine + (3R)-3-Hydroxytetradecanoyl-[acyl-carrier protein] <=> UDP-2,3-bis(3-hydroxytetradecanoyl)glucosamine + Acyl-carrier protein (R04550, EC 2.3.1.191). Catalysed by UDP-3-O-[3-hydroxymyristoyl] glucosamine N-acyltransferase: lpxD2 (LIL_13156), lpxD3 (LIL_13572).
4) UDP-2,3-bis(3-hydroxytetradecanoyl)glucosamine <=> Lipid X. UDP-2,3-bis(3-hydroxytetradecanoyl)glucosamine + H2O <=> UMP + Lipid X (R04549, EC 3.6.1.54). Catalysed by UDP-2,3-diacylglucosamine hydrolase: LIL_11037.
5) UDP-2,3-bis(3-hydroxytetradecanoyl)glucosamine + Lipid X <=> Lipid A disaccharide. UDP-2,3-bis(3-hydroxytetradecanoyl)glucosamine + Lipid X <=> UDP + Lipid A disaccharide (R04606, EC 2.4.1.182). Catalysed by lipid-A-disaccharide synthase: lpxB (LIL_11036).
6) Lipid A disaccharide <=> 2,3,2'3'-Tetrakis(3-hydroxytetradecanoyl)-D-glucosaminyl-1,6-beta-D-glucosamine 1,4'-bisphosphate. ATP + Lipid A disaccharide <=> ADP + 2,3,2'3'-Tetrakis(3-hydroxytetradecanoyl)-D-glucosaminyl-1,6-beta-D-glucosamine 1,4'-bisphosphate (R04657, EC 2.7.1.130). Catalysed by tetraacyldisaccharide 4'-kinase: lpxK (LIL_10535).
7) 2,3,2'3'-Tetrakis(3-hydroxytetradecanoyl)-D-glucosaminyl-1,6-beta-D-glucosamine 1,4'-bisphosphate <=> 3-Deoxy-D-manno-octulosonyl-lipid IV(A). 2,3,2'3'-Tetrakis(3-hydroxytetradecanoyl)-D-glucosaminyl-1,6-beta-D-glucosamine 1,4'-bisphosphate + CMP-3-deoxy-D-manno-octulosonate <=> 3-Deoxy-D-manno-octulosonyl-lipid IV(A) + CMP (R04658, EC 2.4.99.12). Catalysed by 3-deoxy-D-manno-octulosonic-acid transferase: kdtA (LIL_12408).
8) 3-Deoxy-D-manno-octulosonyl-lipid IV(A) <=> KDO2-lipid IVA. 3-Deoxy-D-manno-octulosonyl-lipid IV(A) + CMP-3-deoxy-D-manno-octulosonate <=> KDO2-lipid IVA + CMP (R05074, EC 2.4.99.13). Catalysed by 3-deoxy-D-manno-octulosonic-acid transferase: kdtA.
9) KDO2-lipid IVA <=> Lauroyl-KDO2-lipid IV(A). Dodecanoyl-[acyl-carrier protein] + KDO2-lipid IVA <=> Lauroyl-KDO2-lipid IV(A) + Acyl-carrier protein (R05146, EC 2.3.1.241). Catalysed by Kdo2-lipid IVA lauroyltransferase/acyltransferase: htrB (LIL_13319).
10) Lauroyl-KDO2-lipid IV(A) <=> KDO2-lipid A. Reaction R05075. No gene is listed for this step.

## Riboflavin biosynthesis, plants and bacteria, GTP => riboflavin/FMN/FAD (module M00125, partly present)
1) GTP <=> 2,5-Diamino-6-(5-phospho-D-ribosylamino)pyrimidin-4(3H)-one. GTP + 4 H2O <=> Formate + 2,5-Diamino-6-(5-phospho-D-ribosylamino)pyrimidin-4(3H)-one + 2 Orthophosphate (R00425, EC 3.5.4.25). Catalysed by 3,4-dihydroxy 2-butanone 4-phosphate synthase / GTP cyclohydrolase II: ribB (LIL_11083).
2) 2,5-Diamino-6-(5-phospho-D-ribosylamino)pyrimidin-4(3H)-one <=> 5-Amino-6-(5'-phosphoribosylamino)uracil. 2,5-Diamino-6-(5-phospho-D-ribosylamino)pyrimidin-4(3H)-one + H2O <=> 5-Amino-6-(5'-phosphoribosylamino)uracil + Ammonia (R03459, EC 3.5.4.26). Catalysed by diaminohydroxyphosphoribosylaminopyrimidine deaminase / 5-amino-6-(5-phosphoribosylamino)uracil reductase: ribD1 (LIL_11081).
3) 5-Amino-6-(5'-phosphoribosylamino)uracil <=> 5-Amino-6-(5'-phospho-D-ribitylamino)uracil. 5-Amino-6-(5'-phospho-D-ribitylamino)uracil + NADP+ <=> 5-Amino-6-(5'-phosphoribosylamino)uracil + NADPH + H+ (R03458, EC 1.1.1.193). Catalysed by diaminohydroxyphosphoribosylaminopyrimidine deaminase / 5-amino-6-(5-phosphoribosylamino)uracil reductase: ribD1.
4) 5-Amino-6-(5'-phospho-D-ribitylamino)uracil <=> 5-Amino-6-(1-D-ribitylamino)uracil. Reaction R07280. No gene is listed for this step.
5) New starting compound: D-Ribulose 5-phosphate <=> L-3,4-Dihydroxybutan-2-one 4-phosphate. D-Ribulose 5-phosphate <=> L-3,4-Dihydroxybutan-2-one 4-phosphate + Formate (R07281, EC 4.1.99.12). Catalysed by 3,4-dihydroxy 2-butanone 4-phosphate synthase / GTP cyclohydrolase II: ribB.
6) 5-Amino-6-(1-D-ribitylamino)uracil + L-3,4-Dihydroxybutan-2-one 4-phosphate <=> 6,7-Dimethyl-8-(D-ribityl)lumazine. 5-Amino-6-(1-D-ribitylamino)uracil + L-3,4-Dihydroxybutan-2-one 4-phosphate <=> 6,7-Dimethyl-8-(D-ribityl)lumazine + 2 H2O + Orthophosphate (R04457, EC 2.5.1.78). Catalysed by 6,7-dimethyl-8-ribityllumazine synthase: ribH (LIL_10402).
7) 6,7-Dimethyl-8-(D-ribityl)lumazine <=> Riboflavin. 2 6,7-Dimethyl-8-(D-ribityl)lumazine <=> Riboflavin + 5-Amino-6-(1-D-ribitylamino)uracil (R00066, EC 2.5.1.9). Catalysed by riboflavin synthase: ribC (LIL_11082).
8) Riboflavin <=> FMN. ATP + Riboflavin <=> ADP + FMN (R00549, EC 2.7.1.26). Catalysed by riboflavin kinase / FMN adenylyltransferase: ribF (LIL_10752).
9) FMN <=> FAD. ATP + FMN <=> Diphosphate + FAD (R00161, EC 2.7.7.2). Catalysed by riboflavin kinase / FMN adenylyltransferase: ribF.

## Deoxyribonucleotide biosynthesis, ADP/GDP/CDP/UDP => dATP/dGTP/dCTP/dUTP (module M00053, partly present)
1) ADP <=> dADP. dADP + Thioredoxin disulfide + H2O <=> Thioredoxin + ADP (R02017, EC 1.17.4.1). Catalysed by ribonucleoside-diphosphate reductase alpha chain: nrdA (LIL_11707).
2) dADP <=> dATP. ATP + dADP <=> ADP + dATP (R01137, EC 2.7.4.6). Catalysed by nucleoside-diphosphate kinase: ndk.
3) New starting compound: GDP <=> dGDP. dGDP + Thioredoxin disulfide + H2O <=> GDP + Thioredoxin (R02019, EC 1.17.4.1). Catalysed by ribonucleoside-diphosphate reductase alpha chain: nrdA.
4) dGDP <=> dGTP. ATP + dGDP <=> ADP + dGTP (R01857, EC 2.7.4.6). Catalysed by nucleoside-diphosphate kinase: ndk.
5) New starting compound: CDP <=> dCDP. dCDP + Thioredoxin disulfide + H2O <=> Thioredoxin + CDP (R02024, EC 1.17.4.1). Catalysed by ribonucleoside-diphosphate reductase alpha chain: nrdA.
6) dCDP <=> dCTP. ATP + dCDP <=> ADP + dCTP (R02326, EC 2.7.4.6). Catalysed by nucleoside-diphosphate kinase: ndk.
7) New starting compound: UDP <=> dUDP. dUDP + Thioredoxin disulfide + H2O <=> Thioredoxin + UDP (R02018, EC 1.17.4.1). Catalysed by ribonucleoside-diphosphate reductase alpha chain: nrdA.
8) dUDP <=> dUTP. ATP + dUDP <=> ADP + dUTP (R02331, EC 2.7.4.6). Catalysed by nucleoside-diphosphate kinase: ndk.

## Methionine salvage pathway (module M00034, partly present)
1) L-Methionine <=> S-Adenosyl-L-methionine. Orthophosphate + Diphosphate + S-Adenosyl-L-methionine <=> ATP + L-Methionine + H2O (R00177, EC 2.5.1.6). Catalysed by S-adenosylmethionine synthetase: metK (LIL_11475).
2) S-Adenosyl-L-methionine <=> S-Adenosylmethioninamine. S-Adenosyl-L-methionine + H+ <=> S-Adenosylmethioninamine + CO2 (R00178, EC 4.1.1.50). Catalysed by S-adenosylmethionine decarboxylase: speD2 (LIL_20254), speD4 (LIL_20295).
3) S-Adenosylmethioninamine <=> 5'-Methylthioadenosine. S-Adenosylmethioninamine + Putrescine <=> 5'-Methylthioadenosine + Spermidine (R01920, EC 2.5.1.16). Catalysed by spermidine synthase: LIL_10439, speE1 (LIL_20252), speE2 (LIL_20293).
4) 5'-Methylthioadenosine <=> 5-Methylthio-D-ribose. Reaction R01401. No gene is listed for this step.
5) 5-Methylthio-D-ribose <=> S-Methyl-5-thio-D-ribose 1-phosphate. Reaction R04143. No gene is listed for this step.
* Alternative to steps 4-5: 5'-Methylthioadenosine <=> S-Methyl-5-thio-D-ribose 1-phosphate. 5'-Methylthioadenosine + Orthophosphate <=> Adenine + S-Methyl-5-thio-D-ribose 1-phosphate (R01402, EC 2.4.2.28). Catalysed by 5'-methylthioadenosine phosphorylase: pnp2 (LIL_13503); purine-nucleoside/S-methyl-5'-thioadenosine phosphorylase / adenosine deaminase: LIL_11894.
6) S-Methyl-5-thio-D-ribose 1-phosphate <=> S-Methyl-5-thio-D-ribulose 1-phosphate (R04420, EC 5.3.1.23). Catalysed by methylthioribose-1-phosphate isomerase: LIL_12455.
7) S-Methyl-5-thio-D-ribulose 1-phosphate <=> 2,3-Diketo-5-methylthiopentyl-1-phosphate. S-Methyl-5-thio-D-ribulose 1-phosphate <=> 2,3-Diketo-5-methylthiopentyl-1-phosphate + H2O (R07392, EC 4.2.1.109). Catalysed by methylthioribulose-1-phosphate dehydratase: araD1 (LIL_20240), araD2 (LIL_20281).
8) 2,3-Diketo-5-methylthiopentyl-1-phosphate <=> 2-Hydroxy-3-keto-5-methylthiopentenyl-1-phosphate. Reaction R07393. No gene is listed for this step.
9) 2-Hydroxy-3-keto-5-methylthiopentenyl-1-phosphate <=> 1,2-Dihydroxy-5-(methylthio)pent-1-en-3-one. Reaction R07394. No gene is listed for this step.
* Alternative to steps 8-9: 2,3-Diketo-5-methylthiopentyl-1-phosphate <=> 1,2-Dihydroxy-5-(methylthio)pent-1-en-3-one. 2,3-Diketo-5-methylthiopentyl-1-phosphate + H2O <=> 1,2-Dihydroxy-5-(methylthio)pent-1-en-3-one + Orthophosphate (R07395, EC 3.1.3.77). Catalysed by enolase-phosphatase E1: LIL_12808.
10) 1,2-Dihydroxy-5-(methylthio)pent-1-en-3-one <=> 4-Methylthio-2-oxobutanoic acid. 1,2-Dihydroxy-5-(methylthio)pent-1-en-3-one + Oxygen <=> 4-Methylthio-2-oxobutanoic acid + Formate (R07364, EC 1.13.11.54). Catalysed by 1,2-dihydroxy-3-keto-5-methylthiopentene dioxygenase: LIL_20241, LIL_20282.
11) 4-Methylthio-2-oxobutanoic acid => L-Methionine. Reaction R07396 or R12507. No gene is listed for this step.

## Methionine biosynthesis, aspartate => homoserine => methionine (module M00017, partly present)
1) L-Aspartate <=> 4-Phospho-L-aspartate. Reaction R00480 (lysC), as in step 1 of module M00527.
2) 4-Phospho-L-aspartate <=> L-Aspartate 4-semialdehyde. Reaction R02291 (asd), as in step 2 of module M00527.
3) L-Aspartate 4-semialdehyde <=> L-Homoserine. Reaction R01773 (thrA), as in step 3 of module M00018. Alternatively: Reaction R01775 (thrA), as in step 3 of module M00018.
4) L-Homoserine <=> O-Succinyl-L-homoserine. Succinyl-CoA + L-Homoserine <=> CoA + O-Succinyl-L-homoserine (R01777, EC 2.3.1.46). Catalysed by homoserine O-acetyltransferase/O-succinyltransferase: metX (LIL_11976).
5) O-Succinyl-L-homoserine <=> L-Cystathionine. O-Succinyl-L-homoserine + L-Cysteine <=> L-Cystathionine + Succinate (R03260, EC 2.5.1.48). Catalysed by cystathionine gamma-synthase: metC (LIL_10104).
6) From the product of step 3: L-Homoserine <=> O-Phospho-L-homoserine. Reaction R01771 (thrB), as in step 4 of module M00018.
7) O-Phospho-L-homoserine <=> L-Cystathionine. Reaction R13363. No gene is listed for this step.
8) L-Cystathionine <=> L-Homocysteine. Reaction R01286. No gene is listed for this step.
9) L-Homocysteine <=> L-Methionine. 5-Methyltetrahydrofolate + L-Homocysteine <=> Tetrahydrofolate + L-Methionine (R00946, EC 2.1.1.13). Catalysed by 5-methyltetrahydrofolate--homocysteine methyltransferase: metH (LIL_20096).

## Heme biosynthesis, plants and bacteria, glutamate => heme (module M00121, partly present)
1) L-Glutamate <=> L-Glutamyl-tRNA(Glu). Reaction R05578. No gene is listed for this step.
2) L-Glutamyl-tRNA(Glu) <=> (S)-4-Amino-5-oxopentanoate. L-Glutamyl-tRNA(Glu) + NADPH + H+ <=> (S)-4-Amino-5-oxopentanoate + tRNA(Glu) + NADP+ (R04109, EC 1.2.1.70). Catalysed by glutamyl-tRNA reductase: hemA (LIL_20007).
3) (S)-4-Amino-5-oxopentanoate <=> 5-Aminolevulinate. 5-Aminolevulinate <=> (S)-4-Amino-5-oxopentanoate (R02272, EC 5.4.3.8). Catalysed by glutamate-1-semialdehyde 2,1-aminomutase: argD1 (LIL_11808), bioA2 (LIL_12299), hemL (LIL_20010).
4) 5-Aminolevulinate <=> Porphobilinogen. 2 5-Aminolevulinate <=> Porphobilinogen + 2 H2O (R00036, EC 4.2.1.24). Catalysed by porphobilinogen synthase: hemB (LIL_20009).
5) Porphobilinogen <=> Hydroxymethylbilane. 4 Porphobilinogen + H2O <=> Hydroxymethylbilane + 4 Ammonia (R00084, EC 2.5.1.61). Catalysed by hydroxymethylbilane synthase: hemC (LIL_20008).
6) Hydroxymethylbilane <=> Uroporphyrinogen III. Reaction R03165. No gene is listed for this step.
7) Uroporphyrinogen III <=> Coproporphyrinogen III. Uroporphyrinogen III <=> Coproporphyrinogen III + 4 CO2 (R03197, EC 4.1.1.37). Catalysed by uroporphyrinogen decarboxylase: hemE (LIL_20013).
8) Coproporphyrinogen III <=> Protoporphyrinogen IX. Coproporphyrinogen III + 2 S-Adenosyl-L-methionine <=> Protoporphyrinogen IX + 2 CO2 + 2 L-Methionine + 2 5'-Deoxyadenosine (R06895, EC 1.3.98.3). Catalysed by oxygen-independent coproporphyrinogen III oxidase: hemF (LIL_20014).
9) Protoporphyrinogen IX <=> Protoporphyrin. Protoporphyrinogen IX + 3 Oxygen <=> Protoporphyrin + 3 Hydrogen peroxide (R03222, EC 1.3.3.4). Catalysed by protoporphyrinogen/coproporphyrinogen III oxidase: hemG (LIL_20016).
10) Protoporphyrin <=> Heme. Protoporphyrin + Fe2+ <=> Heme + 2 H+ (R00310, EC 4.98.1.1). Catalysed by protoporphyrin/coproporphyrin ferrochelatase: hemH (LIL_20018).

## Tetrahydrofolate biosynthesis, GTP => THF (module M00126, partly present)
1) GTP <=> Formamidopyrimidine nucleoside triphosphate. Reaction R00428 (folE), as in step 1 of module M00988.
2) Formamidopyrimidine nucleoside triphosphate <=> 2,5-Diaminopyrimidine nucleoside triphosphate. Reaction R05046 (folE), as in step 2 of module M00988.
3) 2,5-Diaminopyrimidine nucleoside triphosphate <=> 2,5-Diamino-6-(5'-triphosphoryl-3',4'-trihydroxy-2'-oxopentyl)-amino-4-oxopyrimidine. Reaction R05048 (folE), as in step 3 of module M00988.
4) 2,5-Diamino-6-(5'-triphosphoryl-3',4'-trihydroxy-2'-oxopentyl)-amino-4-oxopyrimidine <=> 7,8-Dihydroneopterin 3'-triphosphate. Reaction R04639 (folE), as in step 4 of module M00988.
5) 7,8-Dihydroneopterin 3'-triphosphate <=> Dihydroneopterin phosphate. Reaction R04638. No gene is listed for this step.
6) Dihydroneopterin phosphate <=> 7,8-Dihydroneopterin. Reaction R04621. No gene is listed for this step.
* Alternative to steps 5-6: 7,8-Dihydroneopterin 3'-triphosphate <=> 7,8-Dihydroneopterin. 7,8-Dihydroneopterin 3'-triphosphate + 3 H2O <=> 7,8-Dihydroneopterin + 3 Orthophosphate (R04620, EC 3.1.3.1). Catalysed by alkaline phosphatase D: phoD (LIL_13501).
7) 7,8-Dihydroneopterin <=> 6-(Hydroxymethyl)-7,8-dihydropterin. Reaction R03504. No gene is listed for this step.
8) 6-(Hydroxymethyl)-7,8-dihydropterin <=> 6-Hydroxymethyl-7,8-dihydropterin diphosphate. ATP + 6-(Hydroxymethyl)-7,8-dihydropterin <=> AMP + 6-Hydroxymethyl-7,8-dihydropterin diphosphate (R03503, EC 2.7.6.3). Catalysed by 2-amino-4-hydroxy-6-hydroxymethyldihydropteridine diphosphokinase: folK (LIL_13262).
9) From the product of step 7: 6-(Hydroxymethyl)-7,8-dihydropterin <=> Dihydropteroate. Reaction R03066. No gene is listed for this step.
10) From the product of step 8: 6-Hydroxymethyl-7,8-dihydropterin diphosphate <=> Dihydropteroate. Reaction R03067. No gene is listed for this step.
11) Dihydropteroate <=> Dihydrofolate. ATP + Dihydropteroate + L-Glutamate <=> ADP + Orthophosphate + Dihydrofolate (R02237, EC 6.3.2.12, 6.3.2.17). Catalysed by dihydrofolate synthase / folylpolyglutamate synthase: folC (LIL_13051).
12) Dihydrofolate <=> Tetrahydrofolate. Reaction R00936 or R00939. No gene is listed for this step.

## Ethylmalonyl pathway (module M00373, partly present)
1) Acetyl-CoA <=> Acetoacetyl-CoA. Reaction R00238 (paaJ3, paaJ4, paaJ6, paaJ2, paaJ5), as in step 28 of module M00087.
2) Acetoacetyl-CoA <=> (R)-3-Hydroxybutanoyl-CoA. Reaction R01977. No gene is listed for this step.
3) (R)-3-Hydroxybutanoyl-CoA <=> Crotonoyl-CoA. (R)-3-Hydroxybutanoyl-CoA <=> Crotonoyl-CoA + H2O (R03027, EC 4.2.1.55). Catalysed by 3-hydroxybutyryl-CoA dehydratase: maoC3 (LIL_13379).
4) Crotonoyl-CoA <=> (2S)-Ethylmalonyl-CoA. (2S)-Ethylmalonyl-CoA + NADP+ <=> Crotonoyl-CoA + CO2 + NADPH + H+ (R09291, EC 1.3.1.85). Catalysed by crotonyl-CoA carboxylase/reductase: adhP1 (LIL_10251).
5) (2S)-Ethylmalonyl-CoA <=> (2R)-Ethylmalonyl-CoA. Reaction R09979. No gene is listed for this step.
6) (2R)-Ethylmalonyl-CoA <=> (2S)-Methylsuccinyl-CoA (R09292, EC 5.4.99.63). Catalysed by ethylmalonyl-CoA mutase: mcm1 (LIL_20066).
7) (2S)-Methylsuccinyl-CoA <=> 2-Methylfumaryl-CoA. (2S)-Methylsuccinyl-CoA + Electron-transferring flavoprotein <=> 2-Methylfumaryl-CoA + Reduced electron-transferring flavoprotein (R09293, EC 1.3.8.12). Catalysed by (2S)-methylsuccinyl-CoA dehydrogenase: caiA9 (LIL_13118).
8) 2-Methylfumaryl-CoA <=> L-erythro-3-Methylmalyl-CoA. L-erythro-3-Methylmalyl-CoA <=> 2-Methylfumaryl-CoA + H2O (R05076, EC 4.2.1.148). Catalysed by 2-methylfumaryl-CoA hydratase: LIL_11480.
9) L-erythro-3-Methylmalyl-CoA <=> Propanoyl-CoA + Glyoxylate. Reaction R00934. No gene is listed for this step.
10) Glyoxylate <=> L-Malyl-CoA. Reaction R00473. No gene is listed for this step.
11) L-Malyl-CoA <=> (S)-Malate. Reaction R10612. No gene is listed for this step.
12) From the product of step 9: Propanoyl-CoA <=> (S)-Methylmalonyl-CoA. Reaction R01859. No gene is listed for this step.
13) (S)-Methylmalonyl-CoA <=> (R)-Methylmalonyl-CoA. Reaction R02765. No gene is listed for this step.
14) (R)-Methylmalonyl-CoA <=> Succinyl-CoA (R00833, EC 5.4.99.2). Catalysed by methylmalonyl-CoA mutase: mcm2 (LIL_20222), mcm4 (LIL_20223), mcm3 (LIL_20263), mcm5 (LIL_20264).

## C5 isoprenoid biosynthesis, non-mevalonate pathway (module M00096, partly present)
1) D-Glyceraldehyde 3-phosphate + Pyruvate <=> 1-Deoxy-D-xylulose 5-phosphate. Pyruvate + D-Glyceraldehyde 3-phosphate <=> 1-Deoxy-D-xylulose 5-phosphate + CO2 (R05636, EC 2.2.1.7). Catalysed by 1-deoxy-D-xylulose-5-phosphate synthase: dxs (LIL_10947).
2) 1-Deoxy-D-xylulose 5-phosphate <=> 2-C-Methyl-D-erythritol 4-phosphate. 2-C-Methyl-D-erythritol 4-phosphate + NADP+ <=> 1-Deoxy-D-xylulose 5-phosphate + NADPH + H+ (R05688, EC 1.1.1.267). Catalysed by 1-deoxy-D-xylulose-5-phosphate reductoisomerase: dxr (LIL_10940).
3) 2-C-Methyl-D-erythritol 4-phosphate <=> 4-(Cytidine 5'-diphospho)-2-C-methyl-D-erythritol. Reaction R05633. No gene is listed for this step.
4) 4-(Cytidine 5'-diphospho)-2-C-methyl-D-erythritol <=> 2-Phospho-4-(cytidine 5'-diphospho)-2-C-methyl-D-erythritol. 4-(Cytidine 5'-diphospho)-2-C-methyl-D-erythritol + ATP <=> 2-Phospho-4-(cytidine 5'-diphospho)-2-C-methyl-D-erythritol + ADP (R05634, EC 2.7.1.148). Catalysed by 4-diphosphocytidyl-2-C-methyl-D-erythritol kinase: ispE (LIL_10429).
5) 2-Phospho-4-(cytidine 5'-diphospho)-2-C-methyl-D-erythritol <=> 2-C-Methyl-D-erythritol 2,4-cyclodiphosphate. 2-Phospho-4-(cytidine 5'-diphospho)-2-C-methyl-D-erythritol <=> 2-C-Methyl-D-erythritol 2,4-cyclodiphosphate + CMP (R05637, EC 4.6.1.12). Catalysed by 2-C-methyl-D-erythritol 2,4-cyclodiphosphate synthase: ispF (LIL_10621).
6) 2-C-Methyl-D-erythritol 2,4-cyclodiphosphate <=> 1-Hydroxy-2-methyl-2-butenyl 4-diphosphate. 2-C-Methyl-D-erythritol 2,4-cyclodiphosphate + 2 Reduced ferredoxin <=> 1-Hydroxy-2-methyl-2-butenyl 4-diphosphate + H2O + 2 Oxidized ferredoxin (R08689, EC 1.17.7.1). Catalysed by (E)-4-hydroxy-3-methylbut-2-enyl-diphosphate synthase: gcpE (LIL_12679). Alternatively: 1-Hydroxy-2-methyl-2-butenyl 4-diphosphate + H2O + Oxidized flavodoxin <=> 2-C-Methyl-D-erythritol 2,4-cyclodiphosphate + Reduced flavodoxin (R10859, EC 1.17.7.3). Catalysed by (E)-4-hydroxy-3-methylbut-2-enyl-diphosphate synthase: gcpE.
7) 1-Hydroxy-2-methyl-2-butenyl 4-diphosphate <=> Isopentenyl diphosphate. 1-Hydroxy-2-methyl-2-butenyl 4-diphosphate + 2 Reduced ferredoxin + 2 H+ <=> Isopentenyl diphosphate + 2 Oxidized ferredoxin + H2O (R05884, EC 1.17.7.4). Catalysed by 4-hydroxy-3-methylbut-2-en-1-yl diphosphate reductase: lytB (LIL_11650).
8) Isopentenyl diphosphate <=> Dimethylallyl diphosphate. Reaction R01123. No gene is listed for this step.

## Heme biosynthesis, bacteria, glutamyl-tRNA => coproporphyrin III => heme (module M00926, partly present)
1) L-Glutamyl-tRNA(Glu) <=> (S)-4-Amino-5-oxopentanoate. Reaction R04109 (hemA), as in step 2 of module M00121.
2) (S)-4-Amino-5-oxopentanoate <=> 5-Aminolevulinate. Reaction R02272 (argD1, bioA2, hemL), as in step 3 of module M00121.
3) 5-Aminolevulinate <=> Porphobilinogen. Reaction R00036 (hemB), as in step 4 of module M00121.
4) Porphobilinogen <=> Hydroxymethylbilane. Reaction R00084 (hemC), as in step 5 of module M00121.
5) Hydroxymethylbilane <=> Uroporphyrinogen III. Reaction R03165. No gene is listed for this step.
6) Uroporphyrinogen III <=> Coproporphyrinogen III. Reaction R03197 (hemE), as in step 7 of module M00121.
7) Coproporphyrinogen III <=> Coproporphyrin III. Coproporphyrinogen III + 3 Oxygen <=> Coproporphyrin III + 3 Hydrogen peroxide (R04178, EC 1.3.3.15). Catalysed by protoporphyrinogen/coproporphyrinogen III oxidase: hemG.
8) Coproporphyrin III <=> Fe-coproporphyrin III. Fe-coproporphyrin III + 2 H+ <=> Coproporphyrin III + Fe2+ (R11329, EC 4.99.1.9). Catalysed by protoporphyrin/coproporphyrin ferrochelatase: hemH.
9) Fe-coproporphyrin III <=> Heme. Reaction R11522. No gene is listed for this step.

## Cobalamin biosynthesis, aerobic, uroporphyrinogen III => precorrin 2 => cobyrinate a,c-diamide (module M00925, partly present)
1) Uroporphyrinogen III <=> Precorrin 2. Reaction R03194 (cysG), as in step 1 of module M00924.
2) Precorrin 2 <=> Precorrin 3A. S-Adenosyl-L-methionine + Precorrin 2 <=> S-Adenosyl-L-homocysteine + Precorrin 3A + H+ (R03948, EC 2.1.1.130). Catalysed by precorrin-2/cobalt-factor-2 C20-methyltransferase: cobI.
3) Precorrin 3A <=> Precorrin 3B. Reaction R05217. No gene is listed for this step.
4) Precorrin 3B <=> Precorrin 4. S-Adenosyl-L-methionine + Precorrin 3B <=> S-Adenosyl-L-homocysteine + Precorrin 4 (R05180, EC 2.1.1.131). Catalysed by precorrin-3B C17-methyltransferase / cobalt-factor III methyltransferase: cbiH.
5) Precorrin 4 <=> Precorrin 5. S-Adenosyl-L-methionine + Precorrin 4 <=> S-Adenosyl-L-homocysteine + Precorrin 5 (R05181, EC 2.1.1.133). Catalysed by precorrin-4/cobalt-precorrin-4 C11-methyltransferase: cbiF.
6) Precorrin 5 <=> Precorrin 6X. Reaction R05219. No gene is listed for this step.
7) Precorrin 6X <=> Precorrin 6Y. Reaction R05150. No gene is listed for this step.
8) Precorrin 6Y <=> Precorrin 8X. 2 S-Adenosyl-L-methionine + Precorrin 6Y <=> 2 S-Adenosyl-L-homocysteine + Precorrin 8X + CO2 (R05149, EC 2.1.1.132). Catalysed by precorrin-6B C5,15-methyltransferase / cobalt-precorrin-6B C5,C15-methyltransferase: cbiE.
9) Precorrin 8X <=> Hydrogenobyrinate (R05177, EC 5.4.99.61). Catalysed by precorrin-8X/cobalt-precorrin-8 methylmutase: cbiC.
10) Hydrogenobyrinate <=> Hydrogenobyrinate a,c diamide. Hydrogenobyrinate + 2 L-Glutamine + 2 ATP + 2 H2O <=> Hydrogenobyrinate a,c diamide + 2 Orthophosphate + 2 L-Glutamate + 2 ADP (R05224, EC 6.3.5.9). Catalysed by cobyrinic acid a,c-diamide synthase: cbiA.
11) Hydrogenobyrinate a,c diamide <=> Cob(II)yrinate a,c diamide. Reaction R05227. No gene is listed for this step.

## Shikimate pathway, phosphoenolpyruvate + erythrose-4P => chorismate (module M00022, partly present)
1) Phosphoenolpyruvate + D-Erythrose 4-phosphate <=> 2-Dehydro-3-deoxy-D-arabino-heptonate 7-phosphate. Phosphoenolpyruvate + D-Erythrose 4-phosphate + H2O <=> 2-Dehydro-3-deoxy-D-arabino-heptonate 7-phosphate + Orthophosphate (R01826, EC 2.5.1.54). Catalysed by 3-deoxy-7-phosphoheptulonate synthase: LIL_13260.
2) 2-Dehydro-3-deoxy-D-arabino-heptonate 7-phosphate <=> 3-Dehydroquinate. 2-Dehydro-3-deoxy-D-arabino-heptonate 7-phosphate <=> 3-Dehydroquinate + Orthophosphate (R03083, EC 4.2.3.4). Catalysed by 3-dehydroquinate synthase: aroB (LIL_20078).
3) 3-Dehydroquinate <=> 3-Dehydroshikimate. 3-Dehydroquinate <=> 3-Dehydroshikimate + H2O (R03084, EC 4.2.1.10). Catalysed by 3-dehydroquinate dehydratase I: aroD (LIL_10041).
4) 3-Dehydroshikimate <=> Shikimate. Reaction R02413. No gene is listed for this step.
5) Shikimate <=> Shikimate 3-phosphate. ATP + Shikimate <=> ADP + Shikimate 3-phosphate (R02412, EC 2.7.1.71). Catalysed by shikimate kinase: aroK (LIL_20110).
6) Shikimate 3-phosphate <=> 5-O-(1-Carboxyvinyl)-3-phosphoshikimate. Phosphoenolpyruvate + Shikimate 3-phosphate <=> Orthophosphate + 5-O-(1-Carboxyvinyl)-3-phosphoshikimate (R03460, EC 2.5.1.19). Catalysed by 3-phosphoshikimate 1-carboxyvinyltransferase: aroA (LIL_11175).
7) 5-O-(1-Carboxyvinyl)-3-phosphoshikimate <=> Chorismate. 5-O-(1-Carboxyvinyl)-3-phosphoshikimate <=> Chorismate + Orthophosphate (R01714, EC 4.2.3.5). Catalysed by chorismate synthase: aroC (LIL_10142).

## De novo pyrimidine biosynthesis, glutamine (+ PRPP) => UMP (module M00051, partly present)
1) L-Glutamine <=> Carbamoyl phosphate. 2 ATP + L-Glutamine + HCO3- + H2O <=> 2 ADP + Orthophosphate + L-Glutamate + Carbamoyl phosphate (R00575, EC 6.3.5.5). Catalysed by carbamoyl-phosphate synthase large subunit: carB (LIL_12976); carbamoyl-phosphate synthase small subunit: carA (LIL_11158).
2) Carbamoyl phosphate <=> N-Carbamoyl-L-aspartate. Carbamoyl phosphate + L-Aspartate <=> Orthophosphate + N-Carbamoyl-L-aspartate (R01397, EC 2.1.3.2). Catalysed by aspartate carbamoyltransferase catalytic subunit: pyrB (LIL_12931).
3) N-Carbamoyl-L-aspartate <=> (S)-Dihydroorotate. (S)-Dihydroorotate + H2O <=> N-Carbamoyl-L-aspartate (R01993, EC 3.5.2.3). Catalysed by dihydroorotase: pyrC (LIL_10582).
4) (S)-Dihydroorotate <=> Orotate. (S)-Dihydroorotate + Quinone <=> Orotate + Hydroquinone (R01868, EC 1.3.5.2). Catalysed by dihydroorotate dehydrogenase: pyrD (LIL_13537).
5) Orotate + 5-Phospho-alpha-D-ribose 1-diphosphate <=> Orotidine 5'-phosphate. Orotidine 5'-phosphate + Diphosphate <=> Orotate + 5-Phospho-alpha-D-ribose 1-diphosphate (R01870, EC 2.4.2.10). Catalysed by orotate phosphoribosyltransferase: pyrE (LIL_12555).
6) Orotidine 5'-phosphate <=> UMP. Orotidine 5'-phosphate <=> UMP + CO2 (R00965, EC 4.1.1.23). Catalysed by orotidine-5'-phosphate decarboxylase: pyrF1 (LIL_20251), pyrF2 (LIL_20292).

## Leucine degradation, leucine => acetoacetate + acetyl-CoA (module M00036, partly present)
1) L-Leucine <=> 4-Methyl-2-oxopentanoate. L-Leucine + 2-Oxoglutarate <=> 4-Methyl-2-oxopentanoate + L-Glutamate (R01090, EC 2.6.1.42). Catalysed by branched-chain amino acid aminotransferase: ilvE.
2) 4-Methyl-2-oxopentanoate + Enzyme N6-(lipoyl)lysine => [Dihydrolipoyllysine-residue (2-methylpropanoyl)transferase] S-(3-methylbutanoyl)dihydrolipoyllysine. Reaction R07601 then R07602. No gene is listed for this step.
3) [Dihydrolipoyllysine-residue (2-methylpropanoyl)transferase] S-(3-methylbutanoyl)dihydrolipoyllysine <=> 3-Methylbutanoyl-CoA + Enzyme N6-(dihydrolipoyl)lysine. Reaction R04097. No gene is listed for this step.
4) Enzyme N6-(dihydrolipoyl)lysine <=> Enzyme N6-(lipoyl)lysine. Reaction R07618 (lpd1, lpd3), as in step 6 of module M00009.
5) From the product of step 3: 3-Methylbutanoyl-CoA <=> 3-Methylcrotonyl-CoA. 3-Methylbutanoyl-CoA + FAD <=> 3-Methylcrotonyl-CoA + FADH2 (R04095, EC 1.3.8.4, 1.3.8.7). Catalysed by acyl-CoA dehydrogenase: caiA3, caiA4, caiA5, caiA7; isovaleryl-CoA dehydrogenase: ivd (LIL_10363).
6) 3-Methylcrotonyl-CoA <=> 3-Methylglutaconyl-CoA. ATP + 3-Methylcrotonyl-CoA + HCO3- <=> ADP + Orthophosphate + 3-Methylglutaconyl-CoA (R04138, EC 6.4.1.4). Catalysed by 3-methylcrotonyl-CoA carboxylase alpha subunit: LIL_11401; 3-methylcrotonyl-CoA carboxylase beta subunit: LIL_10448.
7) 3-Methylglutaconyl-CoA <=> (S)-3-Hydroxy-3-methylglutaryl-CoA. Reaction R02085. No gene is listed for this step.
8) (S)-3-Hydroxy-3-methylglutaryl-CoA <=> Acetoacetate. (S)-3-Hydroxy-3-methylglutaryl-CoA <=> Acetyl-CoA + Acetoacetate (R01360, EC 4.1.3.4). Catalysed by hydroxymethylglutaryl-CoA lyase: leuA4 (LIL_12869).

## Pyridoxal phosphate biosynthesis, erythrose-4P => pyridoxal-P (module M00124, partly present)
1) D-Erythrose 4-phosphate <=> 4-Phospho-D-erythronate. Reaction R01825. No gene is listed for this step.
2) 4-Phospho-D-erythronate <=> 2-Oxo-3-hydroxy-4-phosphobutanoate. Reaction R04210. No gene is listed for this step.
3) 2-Oxo-3-hydroxy-4-phosphobutanoate <=> O-Phospho-4-hydroxy-L-threonine. O-Phospho-4-hydroxy-L-threonine + 2-Oxoglutarate <=> 2-Oxo-3-hydroxy-4-phosphobutanoate + L-Glutamate (R05085, EC 2.6.1.52). Catalysed by phosphoserine aminotransferase: serC.
4) O-Phospho-4-hydroxy-L-threonine <=> 2-Amino-3-oxo-4-phosphonooxybutyrate. O-Phospho-4-hydroxy-L-threonine + NAD+ <=> 2-Amino-3-oxo-4-phosphonooxybutyrate + NADH + H+ (R05681, EC 1.1.1.262). Catalysed by 4-hydroxythreonine-4-phosphate dehydrogenase: pdxA (LIL_12910).
